One subsystem of blankName (saracardoso/Metabolic_Models), a genome-scale metabolic model of Homo sapiens: 106 reactions and 109 genes.

1. MAR03940, EC 1.14.16.1
   O2 + phenylalanine + tetrahydrobiopterin => dihydrobiopterin + H2O + tyrosine  (cytosol)
   Genes: PAH
   Evidence: PMID 3298976, 4074362 Closed in the default model.

2. MAR06728, EC 1.14.16.2
   O2 + tetrahydrobiopterin + tyrosine => dihydrobiopterin + H2O + L-dopa  (cytosol)
   Genes: TH Closed in the default model.

3. MAR06730, EC 2.1.1.6
   L-dopa + SAM => 3-O-methyldopa + H+ + SAH  (cytosol)
   Genes: COMT or LRRC51 or TOMT
   Evidence: PMID 12075857

4. MAR06731, EC 4.1.1.28
   H+ + L-dopa => CO2 + dopamine  (cytosol)
   Genes: DDC

5. MAR06734
   H2O + salsolinol <=> acetaldehyde + dopamine  (cytosol)
   Evidence: PMID 8891913, 10556560, 8891913, 10556560, 8891913, 10556560

6. MAR06765
   3-methoxytyramine + acetaldehyde <=> H2O + N-methylsalsolinol  (cytosol)
   Evidence: PMID 8891913, 10556560, 8891913, 8891913, 10556560, 10556560

7. MAR06741, EC 1.14.17.1
   ascorbate + dopamine + O2 => dehydroascorbic acid + H2O + noradrenaline  (cytosol)
   Genes: DBH Closed in the default model.

8. MAR06742
   4,6,7-trihydroxy-1,2,3,4-tetrahydroisoquinoline + H2O <=> formaldehyde + noradrenaline  (cytosol)
   Evidence: PMID 8891913

9. MAR06743, EC 2.1.1.28
   noradrenaline + SAM => adrenaline + H+ + SAH  (cytosol)
   Genes: PNMT Closed in the default model.

10. MAR06745, EC 1.4.3.4
   adrenaline + H2O + O2 => 3,4-dihydroxymandelaldehyde + H2O2 + methylamine  (cytosol)
   Genes: MAOB or MAOA

11. MAR06753, EC 1.2.1.5
   3,4-dihydroxymandelaldehyde + H2O + NAD+ => 3,4-dihydroxymandelate + 2 H+ + NADH  (cytosol)
   Genes: ALDH3B1 or ALDH3A1 or ALDH3B2 or ALDH1A3
   Evidence: PMID 10424772, 11958479, 3466164 Closed in the default model.

12. MAR06755, EC 2.1.1.6
   3,4-dihydroxymandelate + SAM <=> H+ + SAH + vanillylmandelate  (cytosol)
   Genes: COMT or LRRC51 or TOMT

13. MAR06754, EC 1.2.1.5
   3,4-dihydroxymandelaldehyde + H2O + NADP+ => 3,4-dihydroxymandelate + 2 H+ + NADPH  (cytosol)
   Genes: ALDH3B1 or ALDH3A1 or ALDH3B2 or ALDH1A3
   Evidence: PMID 11790142, 12604221

14. MAR06756, EC 1.1.1.1
   3,4-dihydroxymandelaldehyde + H+ + NADH <=> 3,4-dihydroxyphenylethyleneglycol + NAD+  (cytosol)
   Genes: ADHFE1 or ADH6 or ADH1A or ADH7 or ADH1B or ADH5 or ADH4 or ADH1C

15. MAR06746, EC 2.1.1.6
   adrenaline + SAM => H+ + L-metanephrine + SAH  (cytosol)
   Genes: COMT or LRRC51 or TOMT

16. MAR06747, EC 1.4.3.4
   H2O + L-metanephrine + O2 => 3-methoxy-4-hydroxyphenylglycolaldehyde + H2O2 + methylamine  (cytosol)
   Genes: MAOB or MAOA Closed in the default model.

17. MAR06748, EC 1.2.1.5
   3-methoxy-4-hydroxyphenylglycolaldehyde + H2O + NAD+ => 2 H+ + NADH + vanillylmandelate  (cytosol)
   Genes: ALDH3B1 or ALDH3A1 or ALDH3B2 or ALDH1A3
   Evidence: PMID 17379813, 18621017 Closed in the default model.

18. MAR06749, EC 1.2.1.5
   3-methoxy-4-hydroxyphenylglycolaldehyde + H2O + NADP+ => 2 H+ + NADPH + vanillylmandelate  (cytosol)
   Genes: ALDH3B1 or ALDH3A1 or ALDH3B2 or ALDH1A3
   Evidence: PMID 17379813, 18621017 Closed in the default model.

19. MAR06750, EC 2.1.1.6
   noradrenaline + SAM => H+ + normetanephrine + SAH  (cytosol)
   Genes: COMT or LRRC51 or TOMT

20. MAR06751, EC 1.4.3.4
   H2O + normetanephrine + O2 => 3-methoxy-4-hydroxyphenylglycolaldehyde + H+ + H2O2 + NH3  (cytosol)
   Genes: MAOB or MAOA Closed in the default model.

21. MAR06752, EC 1.4.3.4
   H2O + noradrenaline + O2 => 3,4-dihydroxymandelaldehyde + H+ + H2O2 + NH3  (cytosol)
   Genes: MAOB or MAOA

22. MAR06758, EC 1.4.3.4, 1.4.3.6, 1.4.3.21, 1.4.3.22
   dopamine + H2O + O2 => 3,4-dihydroxyphenylacetaldehyde + H+ + H2O2 + NH3  (cytosol)
   Genes: AOC1 or MAOB or AOC3 or AOC2 or MAOA

23. MAR06760, EC 1.2.1.5
   3,4-dihydroxyphenylacetaldehyde + H2O + NAD+ => 3,4-dihydroxyphenylacetate + 2 H+ + NADH  (cytosol)
   Genes: ALDH3B1 or ALDH3A1 or ALDH3B2 or ALDH1A3 Closed in the default model.

24. MAR06762, EC 2.1.1.6
   3,4-dihydroxyphenylacetate + SAM => H+ + homovanillate + SAH  (cytosol)
   Genes: COMT or LRRC51 or TOMT

25. MAR06761, EC 1.2.1.5
   3,4-dihydroxyphenylacetaldehyde + H2O + NADP+ => 3,4-dihydroxyphenylacetate + 2 H+ + NADPH  (cytosol)
   Genes: ALDH3B1 or ALDH3A1 or ALDH3B2 or ALDH1A3 Closed in the default model.

26. MAR06763, EC 2.1.1.6
   dopamine + SAM => 3-methoxytyramine + H+ + SAH  (cytosol)
   Genes: COMT or LRRC51 or TOMT

27. MAR06764, EC 1.4.3.4
   3-methoxytyramine + H2O + O2 => 3-methoxy-4-hydroxyphenylacetaldehyde + H+ + H2O2 + NH3  (cytosol)
   Genes: MAOB or MAOA Closed in the default model.

28. MAR06766, EC 1.2.1.5
   3-methoxy-4-hydroxyphenylacetaldehyde + H2O + NAD+ => 2 H+ + homovanillate + NADH  (cytosol)
   Genes: ALDH3B1 or ALDH3A1 or ALDH3B2 or ALDH1A3
   Evidence: PMID 17379813, 18621017 Closed in the default model.

29. MAR06767, EC 1.2.1.5
   3-methoxy-4-hydroxyphenylacetaldehyde + H2O + NADP+ => 2 H+ + homovanillate + NADPH  (cytosol)
   Genes: ALDH3B1 or ALDH3A1 or ALDH3B2 or ALDH1A3
   Evidence: PMID 1898068 Closed in the default model.

30. MAR06808, EC 1.11.1.7
   dopamine + H2O2 => dopamine-O-quinone + 2 H2O  (cytosol)
   Genes: PRDX6 or EPX or PXDN or PXDNL or LPO
   Evidence: PMID 9164836 Closed in the default model.

31. MAR06813, EC 1.11.1.7, 1.11.1.8, 1.11.2.2
   dopamine-O-quinone + H2O2 => dopaminochrome + H+ + 2 H2O  (cytosol)
   Genes: MPO or TPO or PRDX6 or EPX or LPO Closed in the default model.

32. MAR06817, EC 1.6.5.5
   dopaminochrome + H+ + NADPH => leukoaminochrome + NADP+  (cytosol)
   Genes: CRYZ
   Evidence: PMID 9164836 Closed in the default model.

33. MAR06729, EC 1.14.18.1
   2 H+ + O2 + tyrosine => H2O + L-dopa  (cytosol)
   Genes: TYR

34. MAR06768, EC 2.6.1.1, 2.6.1.5, 2.6.1.57
   AKG + tyrosine => 4-hydroxyphenylpyruvate + glutamate  (cytosol)
   Genes: GOT1 or GOT2 or TAT
   Evidence: PMID 15865, 3207426, 4396841, 7719646, 7999802 Closed in the default model.

35. MAR06772, EC 1.13.11.27
   4-hydroxyphenylpyruvate + O2 => CO2 + homogentisate  (cytosol)
   Genes: HPD
   Evidence: PMID 2014797, 3037254, 4627454

36. MAR06774, EC 1.13.11.5
   homogentisate + O2 => 4-maleylacetoacetate + H+  (cytosol)
   Genes: HGD
   Evidence: PMID 7705358, 9244427

37. MAR06776, EC 5.2.1.2
   4-maleylacetoacetate => fumarylacetoacetate  (cytosol)
   Genes: GSTZ1 Closed in the default model.

38. MAR06778, EC 3.7.1.2
   fumarylacetoacetate + H2O => acetoacetate + fumarate + H+  (cytosol)
   Genes: FAH
   Evidence: PMID 8364576 Closed in the default model.

39. MAR06782, EC 1.1.1.222, 1.1.1.237
   4-hydroxyphenylpyruvate + H+ + NADH => 4-hydroxyphenyllactate + NAD+  (cytosol) Closed in the default model.

40. MAR06783
   4-hydroxyphenyllactate => 4-coumarate + H2O  (cytosol)

41. MAR06784, EC 6.2.1.12
   4-coumarate + ATP + CoA => 4-coumaroyl-CoA + AMP + PPi  (cytosol)

42. MAR06785
   4-coumaroyl-CoA + CoA + H2O + NAD+ => 4-hydroxybenzoyl-CoA + acetyl-CoA + H+ + NADH  (cytosol)

43. MAR06786, EC 3.1.2.23
   4-hydroxybenzoyl-CoA + H2O => 4-hydroxybenzoate + CoA + H+  (cytosol)

44. MAR04222, EC 2.6.1.7
   4-hydroxy-2-quinolinecarboxylic acid + glutamate + H2O <=> AKG + kynurenine  (cytosol)
   Genes: AADAT or KYAT3 or KYAT1
   Evidence: PMID 10756023, 10756023

45. MAR04244, EC 2.6.1.7
   3-hydroxy-L-kynurenine + AKG => 4-(2-amino-3-hydroxyphenyl)-2,4-dioxobutanoate + glutamate  (cytosol)
   Genes: AADAT or KYAT3 or KYAT1
   Evidence: PMID 1017797 Closed in the default model.

46. MAR04245
   4-(2-amino-3-hydroxyphenyl)-2,4-dioxobutanoate => H2O + xanthurenate  (cytosol)
   Evidence: PMID 18124509, 6027578 Closed in the default model.

47. MAR04246, EC 2.6.1.7
   3-hydroxy-L-kynurenine + AKG <=> glutamate + H2O + xanthurenate  (cytosol)
   Genes: AADAT or KYAT3 or KYAT1
   Evidence: PMID 10559215, 8908429

48. MAR06725, EC 2.6.1.1, 2.6.1.5, 2.6.1.57
   AKG + phenylalanine => glutamate + phenylpyruvate  (cytosol)
   Genes: GOT1 or GOT2 or TAT Closed in the default model.

49. MAR06726, EC 1.13.11.27
   O2 + phenylpyruvate => 2-hydroxyphenylacetate + CO2  (cytosol)
   Genes: HPD

50. MAR04220, EC 1.14.13.9
   3-hydroxy-L-kynurenine + H2O + NADP+ <=> H+ + kynurenine + NADPH + O2  (cytosol)
   Genes: KMO

51. MAR04224, EC 3.7.1.3
   H2O + kynurenine => alanine + anthranilate + H+  (cytosol)
   Genes: KYNU
   Evidence: PMID 12850267, 2243296, 2732805, 377059, 501446, 6027578, 6466295

52. MAR06720
   2 H+ + kynurenine + UDP-glucuronate => 3-hydroxykynurenine-O-beta-D-glucoside + UDP  (cytosol)

53. MAR06721, EC 3.5.4.-
   3-hydroxykynurenine-O-beta-D-glucoside + NADH => 4-(2-amino-3-hydroxyphenyl)-4-oxobutanoic acid-O-glucoside + NAD+ + NH3  (cytosol)
   Evidence: PMID 10409626

54. MAR06770, EC 1.4.3.2
   H2O + O2 + tyrosine => 4-hydroxyphenylpyruvate + H+ + H2O2 + NH3  (cytosol)
   Genes: IL4I1
   Evidence: PMID 15865, 3207426, 4396841, 7719646, 7999802

55. MAR06787, EC 4.1.1.28
   H+ + tyrosine => CO2 + tyramine  (cytosol)
   Genes: DDC

56. MAR06789, EC 1.4.3.4, 1.4.3.21
   H2O + O2 + tyramine => 4-hydroxyphenylacetaldehyde + H+ + H2O2 + NH3  (cytosol)
   Genes: AOC1 or MAOB or AOC3 or AOC2 or MAOA

57. MAR06790, EC 1.2.1.5
   4-hydroxyphenylacetaldehyde + H2O + NAD+ => 4-hydroxyphenylacetate + 2 H+ + NADH  (cytosol)
   Genes: ALDH3B1 or ALDH3A1 or ALDH3B2 or ALDH1A3 Closed in the default model.

58. MAR06791, EC 1.2.1.5
   4-hydroxyphenylacetaldehyde + H2O + NADP+ => 4-hydroxyphenylacetate + 2 H+ + NADPH  (cytosol)
   Genes: ALDH3B1 or ALDH3A1 or ALDH3B2 or ALDH1A3

59. MAR06874, EC 1.14.18.1
   O2 + tyrosine => H2O + L-dopaquinone  (cytosol)
   Genes: TYR Closed in the default model.

60. MAR06876
   2-carboxy-2,3-dihydro-5,6-dihydroxyindole + L-dopaquinone => L-dopa + L-dopachrome  (cytosol)
   Evidence: PMID 11744399 Closed in the default model.

61. MAR06888, EC 5.3.3.12
   L-dopachrome => 5,6-dihydroxyindole-2-carboxylate  (cytosol)
   Genes: DCT Closed in the default model.

62. MAR04214, EC 1.13.11.11, 1.13.11.52
   O2 + tryptophan => L-formylkynurenine  (cytosol)
   Genes: IDO1 or TDO2 or IDO2
   Evidence: PMID 10564724, 446865, 7514170 Closed in the default model.

63. MAR04216, EC 3.5.1.49, 3.5.1.9
   H2O + L-formylkynurenine => formate + H+ + kynurenine  (cytosol)
   Genes: AFMID Closed in the default model.

64. MAR04218, EC 3.7.1.3
   H2O + L-formylkynurenine => alanine + formylanthranilate + H+  (cytosol)
   Genes: KYNU
   Evidence: PMID 11354681, 162555, 17334708, 1772066 Closed in the default model.

65. MAR04219, EC 3.5.1.9
   formylanthranilate + H2O => anthranilate + formate + H+  (cytosol)
   Genes: AFMID
   Evidence: PMID 4140137, 4190298 Closed in the default model.

66. MAR04225, EC 3.7.1.3
   3-hydroxy-L-kynurenine + H2O => 3-hydroxyanthranilate + alanine  (cytosol)
   Genes: KYNU

67. MAR04231, EC 4.1.1.45
   2-amino-3-carboxymuconate semialdehyde + H+ => 2-aminomuconate semialdehyde + CO2  (cytosol)
   Genes: ACMSD
   Evidence: PMID 12140278

68. MAR04232
   2-aminomuconate semialdehyde <=> H+ + H2O + picolinic acid  (cytosol)
   Evidence: PMID 9291104

69. MAR04233, EC 1.2.1.32
   2-aminomuconate semialdehyde + H2O + NAD+ => 2-aminomuconate + 2 H+ + NADH  (cytosol) Closed in the default model.

70. MAR04235, EC 1.5.1.-
   2-aminomuconate + H2O + NADPH => 2-oxoadipate + NADP+ + NH3  (cytosol) Closed in the default model.

71. MAR04242, EC 1.3.8.6
   glutaryl-CoA + H+ + ubiquinone => CO2 + crotonyl-CoA + ubiquinol  (mitochondria)
   Genes: GCDH
   Evidence: PMID 3081514

72. MAR04243, EC 1.3.8.6
   FAD + glutaryl-CoA + H+ => CO2 + crotonyl-CoA + FADH2  (mitochondria)
   Genes: GCDH Closed in the default model.

73. MAR06707, EC 4.1.1.28
   H+ + tryptophan => CO2 + tryptamine  (cytosol)
   Genes: DDC

74. MAR06713, EC 1.4.3.4, 1.4.3.22
   H2O + O2 + tryptamine => H+ + H2O2 + indole-3-acetaldehyde + NH3  (cytosol)
   Genes: AOC1 or MAOB or MAOA

75. MAR06714, EC 1.2.1.3
   H2O + indole-3-acetaldehyde + NAD+ => 2 H+ + indoleacetate + NADH  (cytosol)
   Genes: ALDH3A2 or ALDH2 or ALDH1B1 or ALDH9A1 or ALDH7A1

76. MAR06716, EC 1.13.11.52
   5-hydroxy-L-tryptophan + O2 => 5-hydroxy-N-formylkynurenine  (cytosol)
   Genes: IDO1 or IDO2

77. MAR06717, EC 3.5.1.9
   5-hydroxy-N-formylkynurenine + H2O => 5-hydroxykynurenine + formate + H+  (cytosol)
   Genes: AFMID

78. MAR06718, EC 4.1.1.28
   5-hydroxykynurenine + H+ => 5-hydroxykynurenamine + CO2  (cytosol)
   Genes: DDC

79. MAR06719, EC 1.4.3.4
   5-hydroxykynurenamine + O2 => 4,6-dihydroxyquinoline + H+ + H2O2 + NH3  (cytosol)
   Genes: MAOB or MAOA

80. MAR06736, EC 2.1.1.6
   salsolinol + SAM => H+ + N-methylsalsolinol + SAH  (cytosol)
   Genes: COMT or LRRC51 or TOMT
   Evidence: PMID 10556560, 8891913, 10556560, 8891913, 10556560, 8891913, 10556560, 8891913

81. MAR06738
   H2O + salsolinol-1-carboxylate => dopamine + pyruvate  (cytosol)
   Evidence: PMID 10556560, 10556560, 8891914, 8891914, 8891914, 10556560 Closed in the default model.

82. MAR06740, EC 4.1.1.28
   salsolinol-1-carboxylate => 1,2-dehydrosalsolinol + CO2 + 2 H+  (cytosol)
   Genes: DDC
   Evidence: PMID 10556560, 8891913, 10556560, 8891913, 10556560, 8891913, 10556560, 8891913 Closed in the default model.

83. MAR06807
   6,7-dihydroxy-1,2,3,4-tetrahydroisoquinoline + H2O => dopamine + formaldehyde  (cytosol)
   Evidence: PMID 8891913 Closed in the default model.

84. MAR06811, EC 2.5.1.18
   5-S-glutathionyl-dopamine => dopamine-O-quinone + GSH  (cytosol)
   Genes: MGST1 or GSTO2 or GSTP1 or MGST2 or GSTT2 or GSTZ1 or GSTT2B or GSTM1 or GSTM5 or GSTM3 or MGST3 or GSTO1 or HPGDS or GSTM4 or GSTA4 or GSTA3 or GSTA5 or GSTK1 or GSTM2 or GSTA1 or GSTA2
   Evidence: PMID 9164836, 10903891 Closed in the default model.

85. MAR06849, EC 1.97.1.10
   3,5-diiodo-L-thyronine + NADPH <=> 3-monoiodo-L-thyronine + iodide + NADP+  (endoplasmic reticulum)
   Genes: DIO2 or DIO1

86. MAR06841, EC 1.97.1.10
   3,5-diiodo-L-thyronine + iodide + NADP+ <=> NADPH + triiodothyronine  (endoplasmic reticulum)
   Genes: DIO2 or DIO1

87. MAR06875
   2-carboxy-2,3-dihydro-5,6-dihydroxyindole + H+ => L-dopaquinone  (cytosol)
   Evidence: PMID 11744399 Closed in the default model.

88. MAR06877
   5-S-cysteinyldopa => cysteine + L-dopaquinone  (cytosol)
   Evidence: PMID 8931873, 8819121, 8819121, 8931873, 8819121, 8931873 Closed in the default model.

89. MAR06883, EC 2.5.1.18
   5-S-glutathionyl-L-dopa => GSH + L-dopaquinone  (cytosol)
   Genes: MGST1 or GSTO2 or GSTP1 or MGST2 or GSTT2 or GSTZ1 or GSTT2B or GSTM1 or GSTM5 or GSTM3 or MGST3 or GSTO1 or HPGDS or GSTM4 or GSTA4 or GSTA3 or GSTA5 or GSTK1 or GSTM2 or GSTA1 or GSTA2
   Evidence: PMID 10903891, 10903891, 10903891, 10903891 Closed in the default model.

90. MAR07628, EC 1.11.1.7
   O2 + phenylalanine => 2-phenylacetamide + CO2 + H2O  (cytosol)
   Genes: PRDX6 or EPX or PXDN or PXDNL or LPO

91. MAR07756, EC 3.5.1.4
   2-phenylacetamide + H2O => H+ + NH3 + phenylacetate  (cytosol)
   Genes: FAAH2

92. MAR08794
   ATP + CoA + phenylacetate => AMP + phenylacetyl-CoA + PPi  (cytosol)

93. MAR08795
   glutamine + phenylacetyl-CoA => CoA + phenylacetylglutamine  (cytosol)

94. MAR08796, EC 2.3.1.13
   glycine + phenylacetyl-CoA => CoA + H+ + phenylacetylglycine  (cytosol)
   Genes: GLYAT Closed in the default model.

95. MAR08539, EC 1.14.16.1
   O2 + phenylalanine + tetrahydrobiopterin => 4alpha-hydroxytetrahydrobiopterin + tyrosine  (cytosol)
   Genes: PAH Closed in the default model.

96. MAR06826, EC 1.97.1.10, 1.97.1.11
   3,3-diiodo-L-thyronine + iodide + NADP+ <=> NADPH + triiodothyronine  (cytosol)
   Genes: DIO3 or DIO2 or DIO1

97. MAR06854, EC 1.97.1.10
   iodide + NADP+ + triiodothyronine <=> NADPH + thyroxine  (cytosol)
   Genes: DIO2 or DIO1

98. MAR06829, EC 2.8.2.-
   3,3-diiodo-L-thyronine + PAPS => 3,3-diiodo-L-thyronine-4-O-sulfate + H+ + PAP  (cytosol)
   Genes: NDST1 or UST or CHST10 or CHST8 or SULT4A1 or CHST5 or HS6ST1 or NDST4 or CHST4 or CHST7 or HS2ST1 or CHST9 or GAL3ST2 or NDST3 or NDST2 or HS6ST2 or SULT1B1 or CHST2 or GAL3ST3 or CHST6 or HS6ST3 or GAL3ST4 or SULT1C4 or SULT1C2
   Evidence: PMID 10199779, 9463486, 8767510, 11397879, 12039030 Closed in the default model.

99. MAR06831, EC 3.1.6.2
   3,3-diiodo-L-thyronine-4-O-sulfate + H2O => 3,3-diiodo-L-thyronine + H+ + sulfate  (cytosol)
   Genes: STS
   Evidence: PMID 8767510, 2765556, 7263841, 11861502, 3988241 Closed in the default model.

100. MAR06834, EC 1.97.1.10
   3,3-diiodo-L-thyronine + iodide + NADP+ <=> NADPH + reverse triiodthyronine  (cytosol)
   Genes: DIO2 or DIO1

101. MAR06838, EC 2.8.2.-
   PAPS + reverse triiodthyronine => 3,5,3-triiodothyronine-4-sulfate + H+ + PAP  (cytosol)
   Genes: SULT1B1 or SULT1C2
   Evidence: PMID 10199779, 9463486, 8767510, 11397879, 12039030 Closed in the default model.

102. MAR06839, EC 3.1.6.2
   3,5,3-triiodothyronine-4-sulfate + H2O => H+ + reverse triiodthyronine + sulfate  (cytosol)
   Genes: STS
   Evidence: PMID 3988241, 8767510, 2765556, 7263841, 11861502 Closed in the default model.

103. MAR06844, EC 2.8.2.-
   3,5-diiodo-L-thyronine + PAPS => 3,5-diiodo-L-thyronine-4-O-sulfate + H+ + PAP  (cytosol)
   Genes: SULT1B1 or SULT1C2
   Evidence: PMID 10199779, 9463486, 8767510, 11397879, 12039030 Closed in the default model.

104. MAR06845, EC 3.1.6.2
   3,5-diiodo-L-thyronine-4-O-sulfate + H2O => 3,5-diiodo-L-thyronine + H+ + sulfate  (cytosol)
   Genes: STS
   Evidence: PMID 3988241, 8767510, 2765556, 7263841, 11861502 Closed in the default model.

105. MAR06850, EC 2.8.2.-
   3-monoiodo-L-thyronine + PAPS => 3-monoiodo-L-thyronine-4-O-sulfate + H+ + PAP  (cytosol)
   Genes: SULT1B1 or SULT1C2
   Evidence: PMID 10199779, 9463486, 8767510, 11397879, 12039030 Closed in the default model.

106. MAR06851, EC 3.1.6.2
   3-monoiodo-L-thyronine-4-O-sulfate + H2O => 3-monoiodo-L-thyronine + H+ + sulfate  (cytosol)
   Genes: STS
   Evidence: PMID 3988241, 8767510, 2765556, 7263841, 11861502 Closed in the default model.

Genes: PAH, IDO1, TDO2, IDO2, AFMID, KYNU, KMO, AADAT, KYAT3, KYAT1, ACMSD, GCDH, DDC, AOC1, MAOB, MAOA, ALDH3A2, ALDH2, ALDH1B1, ALDH9A1, ALDH7A1, GOT1, GOT2, TAT, HPD, TH, TYR, COMT, LRRC51, TOMT, DBH, PNMT, ALDH3B1, ALDH3A1, ALDH3B2, ALDH1A3, ADHFE1, ADH6, ADH1A, ADH7, ADH1B, ADH5, ADH4, ADH1C, AOC3, AOC2, IL4I1, HGD, GSTZ1, FAH, PRDX6, EPX, PXDN, PXDNL, LPO, MGST1, GSTO2, GSTP1, MGST2, GSTT2, GSTT2B, GSTM1, GSTM5, GSTM3, MGST3, GSTO1, HPGDS, GSTM4, GSTA4, GSTA3, GSTA5, GSTK1, GSTM2, GSTA1, GSTA2, MPO, TPO, CRYZ, DIO3, DIO2, DIO1, NDST1, UST, CHST10, CHST8, SULT4A1, CHST5, HS6ST1, NDST4, CHST4, CHST7, HS2ST1, CHST9, GAL3ST2, NDST3, NDST2, HS6ST2, SULT1B1, CHST2, GAL3ST3, CHST6, HS6ST3, GAL3ST4, SULT1C4, SULT1C2, STS, DCT, FAAH2, GLYAT

Subsystem: Phenylalanine, tyrosine and tryptophan biosynthesis